Pathway: Nucleotide metabolism - Borreliella afzelii Tom3107
KEGG pathway baft01232
Organism: Borreliella afzelii Tom3107 (Prokaryotes > Bacteria > Spirochaetota > Borreliella)
Genes are placed on KEGG's reference pathway by orthology. The organism may not use every step.
Class: Pathway map

Pyrimidine ribonucleotide biosynthesis, UMP => UDP/UTP,CDP/CTP (module M00052, complete in this genome)
1. UMP <=> UDP. ATP + UMP <=> ADP + UDP (R00158, EC 2.7.4.22). Catalysed by uridylate kinase: P612_02920.
2. UDP <=> UTP. ATP + UDP <=> ADP + UTP (R00156, EC 2.7.4.6). Catalysed by nucleoside-diphosphate kinase: P612_02375.
3. UTP => CTP. ATP + UTP + Ammonia <=> ADP + Orthophosphate + CTP (R00571, EC 6.3.4.2). Catalysed by CTP synthase: pyrG (P612_02945). Alternatively: ATP + UTP + L-Glutamine + H2O <=> ADP + Orthophosphate + CTP + L-Glutamate (R00573, EC 6.3.4.2). Catalysed by CTP synthase: pyrG.
4. CTP <=> CDP. ATP + CDP <=> ADP + CTP (R00570, EC 2.7.4.6). Catalysed by nucleoside-diphosphate kinase: P612_02375.

Guanine ribonucleotide biosynthesis, IMP => GDP,GTP (module M00050, partly present)
1. IMP => Xanthosine 5'-phosphate. IMP + NAD+ + H2O <=> Xanthosine 5'-phosphate + NADH + H+ (R01130, EC 1.1.1.205). Catalysed by IMP dehydrogenase: P612_04445.
2. Xanthosine 5'-phosphate => GMP. ATP + Xanthosine 5'-phosphate + Ammonia <=> AMP + Diphosphate + GMP (R01230, EC 6.3.5.2). Catalysed by GMP synthase (glutamine-hydrolysing): guaA (P612_04450). Alternatively: ATP + Xanthosine 5'-phosphate + L-Glutamine + H2O <=> AMP + Diphosphate + GMP + L-Glutamate (R01231, EC 6.3.5.2). Catalysed by GMP synthase (glutamine-hydrolysing): guaA.
3. GMP <=> GDP. Reaction R00332. No gene is listed for this step.
4. GDP <=> GTP. ATP + GDP <=> ADP + GTP (R00330, EC 2.7.4.6). Catalysed by nucleoside-diphosphate kinase: P612_02375.

Deoxyribonucleotide biosynthesis, ADP/GDP/CDP/UDP => dATP/dGTP/dCTP/dUTP (module M00053, partly present)
1. ADP => dADP. Reaction R02017. No gene is listed for this step.
2. dADP <=> dATP. ATP + dADP <=> ADP + dATP (R01137, EC 2.7.4.6). Catalysed by nucleoside-diphosphate kinase: P612_02375.
3. New starting compound: GDP => dGDP. Reaction R02019. No gene is listed for this step.
4. dGDP <=> dGTP. ATP + dGDP <=> ADP + dGTP (R01857, EC 2.7.4.6). Catalysed by nucleoside-diphosphate kinase: P612_02375.
5. New starting compound: CDP => dCDP. Reaction R02024. No gene is listed for this step.
6. dCDP <=> dCTP. ATP + dCDP <=> ADP + dCTP (R02326, EC 2.7.4.6). Catalysed by nucleoside-diphosphate kinase: P612_02375.
7. New starting compound: UDP <=> dUDP. Reaction R02018. No gene is listed for this step.
8. dUDP <=> dUTP. ATP + dUDP <=> ADP + dUTP (R02331, EC 2.7.4.6). Catalysed by nucleoside-diphosphate kinase: P612_02375.

Pyrimidine deoxyribonucleotide biosynthesis, UDP => dTTP (module M00938, partly present)
1. UDP <=> dUDP. Reaction R02018. No gene is listed for this step.
2. dUDP <=> dUTP. Reaction R02331 (P612_02375), as in step 8 of module M00053.
3. dUTP => dUMP. Reaction R02100. No gene is listed for this step.
4. dUMP => dTMP. 5,10-Methylenetetrahydrofolate + dUMP + NADPH + H+ <=> Tetrahydrofolate + dTMP + NADP+ (R06613, EC 2.1.1.148). Catalysed by thymidylate synthase (FAD): P612_04505.
5. dTMP => dTDP. ATP + dTMP <=> ADP + dTDP (R02094, EC 2.7.4.9). Catalysed by dTMP kinase: P612_04090.
6. dTDP <=> dTTP. ATP + dTDP <=> ADP + dTTP (R02093, EC 2.7.4.6). Catalysed by nucleoside-diphosphate kinase: P612_02375.

Adenine ribonucleotide biosynthesis, IMP => ADP,ATP (module M00049, partly present)
1. IMP => N6-(1,2-Dicarboxyethyl)-AMP. Reaction R01135. No gene is listed for this step.
2. N6-(1,2-Dicarboxyethyl)-AMP => AMP. Reaction R01083. No gene is listed for this step.
3. AMP <=> ADP. ATP + AMP <=> 2 ADP (R00127, EC 2.7.4.3). Catalysed by adenylate kinase: P612_02085.
4. ADP <=> ATP. ATP + NDP <=> ADP + Nucleoside triphosphate (R00331, EC 2.7.4.6). Catalysed by nucleoside-diphosphate kinase: P612_02375.

Further reactions
- Adenosine => Inosine. Adenosine + H2O <=> Inosine + Ammonia (R01560, EC 3.5.4.4). Catalysed by purine-nucleoside/S-methyl-5'-thioadenosine phosphorylase / adenosine deaminase: P612_02395.
- Inosine <=> Hypoxanthine. Inosine + Orthophosphate <=> Hypoxanthine + alpha-D-Ribose 1-phosphate (R01863, EC 2.4.2.1). Catalysed by purine-nucleoside/S-methyl-5'-thioadenosine phosphorylase / adenosine deaminase: P612_02395.
- Guanosine <=> Guanine. Guanosine + Orthophosphate <=> Guanine + alpha-D-Ribose 1-phosphate (R02147, EC 2.4.2.1). Catalysed by purine-nucleoside/S-methyl-5'-thioadenosine phosphorylase / adenosine deaminase: P612_02395.
- Adenine <=> AMP. AMP + Diphosphate <=> Adenine + 5-Phospho-alpha-D-ribose 1-diphosphate (R00190, EC 2.4.2.7). Catalysed by adenine phosphoribosyltransferase: P612_04005.
- Uridine => UMP. ATP + Uridine <=> ADP + UMP (R00964, EC 2.7.1.48). Catalysed by uridine kinase: P612_00075.
- Uridine => UMP. GTP + Uridine <=> GDP + UMP (R00968, EC 2.7.1.48). Catalysed by uridine kinase: P612_00075.
- Cytidine => CMP. ATP + Cytidine <=> ADP + CMP (R00513, EC 2.7.1.48). Catalysed by uridine kinase: P612_00075.
- CMP <=> CDP. ATP + CMP <=> ADP + CDP (R00512, EC 2.7.4.25). Catalysed by CMP/dCMP kinase: cmk (P612_00635), P612_04225.
- Cytidine => CMP. GTP + Cytidine <=> GDP + CMP (R00517, EC 2.7.1.48). Catalysed by uridine kinase: P612_00075.
- Cytidine => Uridine. Cytidine + H2O <=> Uridine + Ammonia (R01878, EC 3.5.4.5). Catalysed by cytidine deaminase: P612_03180.
- dUMP => dUDP. ATP + dUMP <=> ADP + dUDP (R02098, EC 2.7.4.9). Catalysed by dTMP kinase: P612_04090.
- Deoxyuridine => dUMP. ATP + Deoxyuridine <=> ADP + dUMP (R02099, EC 2.7.1.21). Catalysed by thymidine kinase: P612_04080.
- dCMP <=> dCDP. ATP + dCMP <=> ADP + dCDP (R01665, EC 2.7.4.25). Catalysed by CMP/dCMP kinase: cmk, P612_04225.
- Deoxycytidine => Deoxyuridine. Deoxycytidine + H2O <=> Deoxyuridine + Ammonia (R02485, EC 3.5.4.5). Catalysed by cytidine deaminase: P612_03180.
- Thymidine => dTMP. ATP + Thymidine <=> ADP + dTMP (R01567, EC 2.7.1.21). Catalysed by thymidine kinase: P612_04080.
- Adenosine <=> Adenine. Adenosine + Orthophosphate <=> Adenine + alpha-D-Ribose 1-phosphate (R01561, EC 2.4.2.1). Catalysed by purine-nucleoside/S-methyl-5'-thioadenosine phosphorylase / adenosine deaminase: P612_02395.
- XTP => Xanthosine 5'-phosphate. XTP + H2O <=> Xanthosine 5'-phosphate + Diphosphate (R02720, EC 3.6.1.66). Catalysed by XTP/dITP diphosphohydrolase: P612_01235.
- dIDP <=> dITP. ATP + dIDP <=> ADP + dITP (R03530, EC 2.7.4.6). Catalysed by nucleoside-diphosphate kinase: P612_02375.
- dITP => 2'-Deoxyinosine 5'-phosphate. dITP + H2O <=> 2'-Deoxyinosine 5'-phosphate + Diphosphate (R03531, EC 3.6.1.66). Catalysed by XTP/dITP diphosphohydrolase: P612_01235.
- IDP <=> ITP. ATP + IDP <=> ADP + ITP (R00722, EC 2.7.4.6). Catalysed by nucleoside-diphosphate kinase: P612_02375.
- dAMP <=> dADP. ATP + dAMP <=> ADP + dADP (R01547, EC 2.7.4.3). Catalysed by adenylate kinase: P612_02085.

Modules complete in this genome
- Pyrimidine ribonucleotide biosynthesis, UMP => UDP/UTP,CDP/CTP (M00052)
